Gut microbiome atlas model msp_0655: Fatty Acid Degradation
Organism: [Ruminococcus] sp. 2789STDY5608817 / [Eubacterium] sp. 2789STDY5834872 (metagenomic species pangenome msp_0655)
3 reactions.
The model file names no subsystems; reactions are grouped by the subsystem or pathway that their identifiers have in BiGG, VMH, KEGG or MetaCyc, so a group may be only a fragment of its pathway.

reaction | equation | compartment | EC | gene rule | PMID
Acetyl-CoA:acetyl-CoA C-acetyltransferase | CoA + Acetoacetyl-CoA => 2 Acetyl-CoA | cytosol | 2.3.1.16, 2.3.1.9 | - | -
primary_alcohol:NAD+ oxidoreductase | NADH + H+ + RCHO => NAD + 1-Alcohol | cytosol | 1.1.1.1, 1.1.1.71 | - | -
Rubredoxin:NAD+ oxidoreductase | NAD + Reduced rubredoxin <=> NADH + H+ + Oxidized rubredoxin | cytosol | 1.18.1.1, 1.18.1.4 | - | -